Novobiocin biosynthesis - Serratia sp. HRI
KEGG pathway serh00401
Organism: Serratia sp. HRI (Prokaryotes > Bacteria > Enterobacteria > Serratia)
Derived from the reference map by orthology, which does not show that the pathway is active here.
Only part of this genome's gene assignments is listed here.
Class: Metabolism > Biosynthesis of other secondary metabolites

Reactions:
- L-Tyrosine <=> 3-(4-Hydroxyphenyl)pyruvate. L-Tyrosine + 2-Oxoglutarate <=> 3-(4-Hydroxyphenyl)pyruvate + L-Glutamate (R00734, EC 2.6.1.1, 2.6.1.57, 2.6.1.9). Catalysed by aspartate aminotransferase: GF111_03770; histidinol-phosphate aminotransferase: hisC (GF111_04480); aromatic-amino-acid transaminase: GF111_15255, GF111_22435.
- Prephenate => 3-(4-Hydroxyphenyl)pyruvate. Prephenate + NAD+ <=> 3-(4-Hydroxyphenyl)pyruvate + CO2 + NADH + H+ (R01728, EC 1.3.1.12). Catalysed by chorismate mutase / prephenate dehydrogenase: tyrA (GF111_08730).
